A KEGG organism pathway
Organism: Methanocaldococcus vulcanius (Prokaryotes > Archaea > Methanobacteriota > Methanocaldococcus) (part 1 of 4)
Genes are placed on KEGG's reference pathway by orthology. The organism may not use every step.

## Reaction sequence 1
1. 2-Oxoglutarate + Acetyl-CoA <=> (R)-2-Hydroxybutane-1,2,4-tricarboxylate. Acetyl-CoA + H2O + 2-Oxoglutarate <=> (R)-2-Hydroxybutane-1,2,4-tricarboxylate + CoA (R00271, EC 2.3.3.14). Catalysed by methanogen homocitrate synthase: Metvu_1576.
2. (R)-2-Hydroxybutane-1,2,4-tricarboxylate <=> (Z)-But-1-ene-1,2,4-tricarboxylate. (R)-2-Hydroxybutane-1,2,4-tricarboxylate <=> (Z)-But-1-ene-1,2,4-tricarboxylate + H2O (R03444, EC 4.2.1.114). Catalysed by methanogen homoaconitase large subunit: Metvu_1303; methanogen homoaconitase small subunit: Metvu_0677, Metvu_0864.
3. (Z)-But-1-ene-1,2,4-tricarboxylate <=> Homoisocitrate. Homoisocitrate <=> (Z)-But-1-ene-1,2,4-tricarboxylate + H2O (R04371, EC 4.2.1.114). Catalysed by methanogen homoaconitase large subunit: Metvu_1303; methanogen homoaconitase small subunit: Metvu_0677, Metvu_0864.
  Alternative to steps 2-3: (R)-2-Hydroxybutane-1,2,4-tricarboxylate <=> Homoisocitrate (R09720, EC 4.2.1.114). Catalysed by methanogen homoaconitase large subunit: Metvu_1303; methanogen homoaconitase small subunit: Metvu_0677, Metvu_0864.
4. Homoisocitrate <=> 2-Oxoadipate. Homoisocitrate + NAD+ <=> 2-Oxoadipate + CO2 + NADH + H+ (R01934, EC 1.1.1.87). Catalysed by methanogen homoisocitrate dehydrogenase: Metvu_0752.
5. 2-Oxoadipate + Acetyl-CoA <=> (R)-(Homo)2-citrate. 2-Oxoadipate + Acetyl-CoA + H2O <=> (R)-(Homo)2-citrate + CoA (R08331, EC 2.3.3.-). Catalysed by methanogen homocitrate synthase: Metvu_1576.
6. (R)-(Homo)2-citrate <=> cis-(Homo)2-aconitate. (R)-(Homo)2-citrate <=> cis-(Homo)2-aconitate + H2O (R10392, EC 4.2.1.114). Catalysed by methanogen homoaconitase large subunit: Metvu_1303; methanogen homoaconitase small subunit: Metvu_0677, Metvu_0864.
7. cis-(Homo)2-aconitate <=> (-)-threo-Iso(homo)2-citrate. cis-(Homo)2-aconitate + H2O <=> (-)-threo-Iso(homo)2-citrate (R10393, EC 4.2.1.114). Catalysed by methanogen homoaconitase large subunit: Metvu_1303; methanogen homoaconitase small subunit: Metvu_0677, Metvu_0864.
  Alternative to steps 6-7: (R)-(Homo)2-citrate <=> (-)-threo-Iso(homo)2-citrate (R10391, EC 4.2.1.114). Catalysed by methanogen homoaconitase large subunit: Metvu_1303; methanogen homoaconitase small subunit: Metvu_0677, Metvu_0864.
8. (-)-threo-Iso(homo)2-citrate <=> 2-Oxopimelate. (-)-threo-Iso(homo)2-citrate + NAD+ <=> 2-Oxopimelate + CO2 + NADH + H+ (R08214, EC 1.1.1.-). Catalysed by methanogen homoisocitrate dehydrogenase: Metvu_0752.
9. 2-Oxopimelate + Acetyl-CoA <=> (R)-(Homo)3-citrate. 2-Oxopimelate + Acetyl-CoA + H2O <=> (R)-(Homo)3-citrate + CoA (R08332, EC 2.3.3.-). Catalysed by methanogen homocitrate synthase: Metvu_1576.
10. (R)-(Homo)3-citrate <=> cis-(Homo)3-aconitate. (R)-(Homo)3-citrate <=> cis-(Homo)3-aconitate + H2O (R10395, EC 4.2.1.114). Catalysed by methanogen homoaconitase large subunit: Metvu_1303; methanogen homoaconitase small subunit: Metvu_0677, Metvu_0864.
11. cis-(Homo)3-aconitate <=> (-)-threo-Iso(homo)3-citrate. cis-(Homo)3-aconitate + H2O <=> (-)-threo-Iso(homo)3-citrate (R10396, EC 4.2.1.114). Catalysed by methanogen homoaconitase large subunit: Metvu_1303; methanogen homoaconitase small subunit: Metvu_0677, Metvu_0864.
  Alternative to steps 10-11: (R)-(Homo)3-citrate <=> (-)-threo-Iso(homo)3-citrate (R10394, EC 4.2.1.114). Catalysed by methanogen homoaconitase large subunit: Metvu_1303; methanogen homoaconitase small subunit: Metvu_0677, Metvu_0864.
12. (-)-threo-Iso(homo)3-citrate <=> 2-Oxosuberate. (-)-threo-Iso(homo)3-citrate + NAD+ <=> 2-Oxosuberate + CO2 + NADH + H+ (R08215, EC 1.1.1.-). Catalysed by methanogen homoisocitrate dehydrogenase: Metvu_0752.

## Reaction sequence 2
1. Uroporphyrinogen III <=> Precorrin 2. 2 S-Adenosyl-L-methionine + Uroporphyrinogen III <=> 2 S-Adenosyl-L-homocysteine + Precorrin 2 (R03194, EC 2.1.1.107). Catalysed by uroporphyrin-III C-methyltransferase: Metvu_1448.
2. Precorrin 2 <=> Sirohydrochlorin. Precorrin 2 + NAD+ <=> Sirohydrochlorin + NADH + H+ (R03947, EC 1.3.1.76). Catalysed by precorrin-2 dehydrogenase: Metvu_0492.
3. Sirohydrochlorin <=> Cobalt-sirohydrochlorin. Sirohydrochlorin + Cobalt ion <=> Cobalt-sirohydrochlorin + 2 H+ (R05807, EC 4.99.1.3). Catalysed by sirohydrochlorin cobalto/nickelchelatase: Metvu_0528.
4. Cobalt-sirohydrochlorin <=> Cobalt-factor III. Cobalt-sirohydrochlorin + S-Adenosyl-L-methionine <=> Cobalt-factor III + S-Adenosyl-L-homocysteine (R05808, EC 2.1.1.151). Catalysed by precorrin-2/cobalt-factor-2 C20-methyltransferase: Metvu_0041.
5. Cobalt-factor III <=> Cobalt-precorrin 4. S-Adenosyl-L-methionine + Cobalt-factor III + Reduced acceptor <=> S-Adenosyl-L-homocysteine + Cobalt-precorrin 4 + Acceptor (R11580, EC 2.1.1.272). Catalysed by precorrin-3B C17-methyltransferase / cobalt-factor III methyltransferase: Metvu_0082.
6. Cobalt-precorrin 4 <=> Cobalt-precorrin 5A. Cobalt-precorrin 4 + S-Adenosyl-L-methionine <=> Cobalt-precorrin 5A + S-Adenosyl-L-homocysteine (R05810, EC 2.1.1.271). Catalysed by precorrin-4/cobalt-precorrin-4 C11-methyltransferase: Metvu_1256.
7. Cobalt-precorrin 5A <=> Cobalt-precorrin 5B. Cobalt-precorrin 5A + H2O <=> Cobalt-precorrin 5B + Acetaldehyde (R07772, EC 3.7.1.12). Catalysed by cobalt-precorrin 5A hydrolase: Metvu_0706.
8. Cobalt-precorrin 5B <=> Cobalt-precorrin 6. Cobalt-precorrin 5B + S-Adenosyl-L-methionine <=> Cobalt-precorrin 6 + S-Adenosyl-L-homocysteine (R07773, EC 2.1.1.195). Catalysed by cobalt-precorrin-5B (C1)-methyltransferase: Metvu_1524.
9. Cobalt-precorrin 6 <=> Cobalt-dihydro-precorrin 6. Cobalt-precorrin 6 + NADH + H+ <=> Cobalt-dihydro-precorrin 6 + NAD+ (R05812, EC 1.3.1.106). Catalysed by precorrin-6A/cobalt-precorrin-6A reductase: Metvu_0734.
10. Cobalt-dihydro-precorrin 6 <=> Cobalt-precorrin 7. Cobalt-dihydro-precorrin 6 + S-Adenosyl-L-methionine <=> Cobalt-precorrin 7 + S-Adenosyl-L-homocysteine + CO2 (R07774, EC 2.1.1.196). Catalysed by cobalt-precorrin-6B (C15)-methyltransferase: Metvu_1478.
11. Cobalt-precorrin 7 <=> Cobalt-precorrin 8. Cobalt-precorrin 7 + S-Adenosyl-L-methionine <=> Cobalt-precorrin 8 + S-Adenosyl-L-homocysteine (R07775, EC 2.1.1.289). Catalysed by cobalt-precorrin-7 (C5)-methyltransferase: Metvu_0246.
12. Cobalt-precorrin 8 <=> Cobyrinate (R05814, EC 5.4.99.60). Catalysed by precorrin-8X/cobalt-precorrin-8 methylmutase: Metvu_1748.
13. Cobyrinate <=> Cob(II)yrinate a,c diamide. Cobyrinate + 2 L-Glutamine + 2 ATP + 2 H2O <=> Cob(II)yrinate a,c diamide + 2 L-Glutamate + 2 ADP + 2 Orthophosphate (R05815, EC 6.3.5.11). Catalysed by cobyrinic acid a,c-diamide synthase: Metvu_0761.

## Reaction sequence 3
1. alpha-D-Glucose <=> alpha-D-Glucose 6-phosphate. alpha-D-Glucose + ADP <=> alpha-D-Glucose 6-phosphate + AMP (R09085, EC 2.7.1.147). Catalysed by ADP-dependent phosphofructokinase/glucokinase: Metvu_0786.
2. alpha-D-Glucose 6-phosphate <=> D-Fructose 6-phosphate (R13199, EC 5.3.1.9). Catalysed by glucose-6-phosphate isomerase: Metvu_0785.
3. D-Fructose 6-phosphate <=> D-Fructose 1,6-bisphosphate. ADP + D-Fructose 6-phosphate <=> AMP + D-Fructose 1,6-bisphosphate (R05805, EC 2.7.1.146). Catalysed by ADP-dependent phosphofructokinase/glucokinase: Metvu_0786.
4. D-Fructose 1,6-bisphosphate <=> Glycerone phosphate + D-Glyceraldehyde 3-phosphate (R01068, EC 4.1.2.13). Catalysed by fructose 1,6-bisphosphate aldolase/phosphatase: Metvu_0943; fructose-bisphosphate aldolase / 6-deoxy-5-ketofructose 1-phosphate synthase: Metvu_0368; fructose-bisphosphate aldolase / 2-amino-3,7-dideoxy-D-threo-hept-6-ulosonate synthase: Metvu_1437.
5. Glycerone phosphate <=> D-Glyceraldehyde 3-phosphate. D-Glyceraldehyde 3-phosphate <=> Glycerone phosphate (R01015, EC 5.3.1.1). Catalysed by triosephosphate isomerase (TIM): Metvu_1713.
6. D-Glyceraldehyde 3-phosphate <=> 3-Phospho-D-glyceroyl phosphate. D-Glyceraldehyde 3-phosphate + Orthophosphate + NAD+ <=> 3-Phospho-D-glyceroyl phosphate + NADH + H+ (R01061, EC 1.2.1.59). Catalysed by glyceraldehyde-3-phosphate dehydrogenase (NAD(P)+) (phosphorylating): Metvu_0390. Alternatively: D-Glyceraldehyde 3-phosphate + Orthophosphate + NADP+ <=> 3-Phospho-D-glyceroyl phosphate + NADPH + H+ (R01063, EC 1.2.1.59). Catalysed by glyceraldehyde-3-phosphate dehydrogenase (NAD(P)+) (phosphorylating): Metvu_0390.
7. 3-Phospho-D-glyceroyl phosphate <=> 3-Phospho-D-glycerate. ATP + 3-Phospho-D-glycerate <=> ADP + 3-Phospho-D-glyceroyl phosphate (R01512, EC 2.7.2.3). Catalysed by phosphoglycerate kinase: Metvu_0544.
  Alternative to steps 6-7: D-Glyceraldehyde 3-phosphate <=> 3-Phospho-D-glycerate. D-Glyceraldehyde 3-phosphate + H2O + 2 Oxidized ferredoxin <=> 3-Phospho-D-glycerate + 2 H+ + 2 Reduced ferredoxin (R07159, EC 1.2.7.6). Catalysed by glyceraldehyde-3-phosphate dehydrogenase (ferredoxin): Metvu_1517.
8. 3-Phospho-D-glycerate <=> 2-Phospho-D-glycerate. 2-Phospho-D-glycerate <=> 3-Phospho-D-glycerate (R01518, EC 5.4.2.12). Catalysed by 2,3-bisphosphoglycerate-independent phosphoglycerate mutase: Metvu_0722, Metvu_0779.
9. 2-Phospho-D-glycerate <=> Phosphoenolpyruvate. 2-Phospho-D-glycerate <=> Phosphoenolpyruvate + H2O (R00658, EC 4.2.1.11). Catalysed by enolase 1/2/3: Metvu_1625.
10. Phosphoenolpyruvate <=> Pyruvate. ATP + Pyruvate <=> ADP + Phosphoenolpyruvate (R00200, EC 2.7.1.40). Catalysed by pyruvate kinase: Metvu_1106.

## Reaction sequence 4
1. CO2 <=> Formylmethanofuran. Formylmethanofuran + 2 Oxidized ferredoxin + H2O <=> Methanofuran + 2 Reduced ferredoxin + CO2 + 2 H+ (R03015, EC 1.2.7.12). Catalysed by formylmethanofuran dehydrogenase subunit A: Metvu_0799; formylmethanofuran dehydrogenase subunit B: Metvu_0713, Metvu_1491; formylmethanofuran dehydrogenase subunit C: Metvu_0797; formylmethanofuran dehydrogenase subunit D: Metvu_0800; 4Fe-4S ferredoxin: Metvu_0803; 4Fe-4S ferredoxin: Metvu_0802; 4Fe-4S ferredoxin: Metvu_0801; formylmethanofuran dehydrogenase subunit E: Metvu_0708.
2. Formylmethanofuran <=> 5-Formyl-5,6,7,8-tetrahydromethanopterin. Formylmethanofuran + 5,6,7,8-Tetrahydromethanopterin <=> Methanofuran + 5-Formyl-5,6,7,8-tetrahydromethanopterin (R03390, EC 2.3.1.101). Catalysed by formylmethanofuran--tetrahydromethanopterin N-formyltransferase: Metvu_0497.
3. 5-Formyl-5,6,7,8-tetrahydromethanopterin <=> 5,10-Methenyltetrahydromethanopterin. 5,10-Methenyltetrahydromethanopterin + H2O <=> 5-Formyl-5,6,7,8-tetrahydromethanopterin + H+ (R03464, EC 3.5.4.27). Catalysed by methenyltetrahydromethanopterin cyclohydrolase: Metvu_1361.
4. 5,10-Methenyltetrahydromethanopterin <=> 5,10-Methylenetetrahydromethanopterin. 5,10-Methylenetetrahydromethanopterin + Coenzyme F420 + H+ <=> 5,10-Methenyltetrahydromethanopterin + Reduced coenzyme F420 (R04456, EC 1.5.98.1). Catalysed by methylenetetrahydromethanopterin dehydrogenase: Metvu_0302. Alternatively: 5,10-Methenyltetrahydromethanopterin + Hydrogen <=> 5,10-Methylenetetrahydromethanopterin + H+ (R04455, EC 1.12.98.2). Catalysed by 5,10-methenyltetrahydromethanopterin hydrogenase: Metvu_0027.
5. 5,10-Methylenetetrahydromethanopterin <=> 5-Methyl-5,6,7,8-tetrahydromethanopterin. 5,10-Methylenetetrahydromethanopterin + Reduced coenzyme F420 <=> 5-Methyl-5,6,7,8-tetrahydromethanopterin + Coenzyme F420 (R04464, EC 1.5.98.2). Catalysed by 5,10-methylenetetrahydromethanopterin reductase: Metvu_0160.
6. 5-Methyl-5,6,7,8-tetrahydromethanopterin + Coenzyme M => 2-(Methylthio)ethanesulfonate. 5-Methyl-5,6,7,8-tetrahydromethanopterin + Coenzyme M + 2 Sodium cation(side 1) <=> 5,6,7,8-Tetrahydromethanopterin + 2-(Methylthio)ethanesulfonate + 2 Sodium cation(side 2) (R04347, EC 7.2.1.4). Catalysed by tetrahydromethanopterin S-methyltransferase subunit A: Metvu_0154; tetrahydromethanopterin S-methyltransferase subunit B: Metvu_0153; tetrahydromethanopterin S-methyltransferase subunit C: Metvu_0152; tetrahydromethanopterin S-methyltransferase subunit D: Metvu_0151; tetrahydromethanopterin S-methyltransferase subunit E: Metvu_0150; tetrahydromethanopterin S-methyltransferase subunit F: Metvu_0155; tetrahydromethanopterin S-methyltransferase subunit G: Metvu_0156; tetrahydromethanopterin S-methyltransferase subunit H: Metvu_0157.
7. 2-(Methylthio)ethanesulfonate + Coenzyme B <=> Methane + Coenzyme M 7-mercaptoheptanoylthreonine-phosphate heterodisulfide. Coenzyme B + 2-(Methylthio)ethanesulfonate <=> Coenzyme M 7-mercaptoheptanoylthreonine-phosphate heterodisulfide + Methane (R04541, EC 2.8.4.1). Catalysed by methyl-coenzyme M reductase alpha subunit: Metvu_0149, Metvu_1194; methyl-coenzyme M reductase beta subunit: Metvu_0145, Metvu_1192; methyl-coenzyme M reductase gamma subunit: Metvu_0148, Metvu_1193.
8. Coenzyme M 7-mercaptoheptanoylthreonine-phosphate heterodisulfide <=> Coenzyme B + Coenzyme M. Coenzyme B + Coenzyme M + 2 Oxidized ferredoxin <=> Coenzyme M 7-mercaptoheptanoylthreonine-phosphate heterodisulfide + 2 Reduced ferredoxin + 2 H+ (R11931, EC 1.8.7.3). Catalysed by heterodisulfide reductase subunit A2: Metvu_0714, Metvu_1485; heterodisulfide reductase subunit B2: Metvu_0280, Metvu_0442; heterodisulfide reductase subunit C2: Metvu_0281, Metvu_0443. Alternatively: Coenzyme B + Coenzyme M + 2 Coenzyme F420 + 2 Reduced ferredoxin + 2 H+ <=> Coenzyme M 7-mercaptoheptanoylthreonine-phosphate heterodisulfide + 2 Reduced coenzyme F420 + 2 Oxidized ferredoxin (R11928, EC 1.8.98.4). Catalysed by heterodisulfide reductase subunit A2: Metvu_0714, Metvu_1485; heterodisulfide reductase subunit B2: Metvu_0280, Metvu_0442; heterodisulfide reductase subunit C2: Metvu_0281, Metvu_0443. Alternatively: Coenzyme B + Coenzyme M + 2 Reduced ferredoxin + 2 H+ <=> Coenzyme M 7-mercaptoheptanoylthreonine-phosphate heterodisulfide + 2 Oxidized ferredoxin + 2 Hydrogen (R11943, EC 1.8.98.5). Catalysed by heterodisulfide reductase subunit A2: Metvu_0714, Metvu_1485; heterodisulfide reductase subunit B2: Metvu_0280, Metvu_0442; heterodisulfide reductase subunit C2: Metvu_0281, Metvu_0443; F420-non-reducing hydrogenase large subunit: Metvu_0716, Metvu_1488; F420-non-reducing hydrogenase iron-sulfur subunit: Metvu_0718, Metvu_1486; F420-non-reducing hydrogenase small subunit: Metvu_0717, Metvu_1487. Alternatively: Coenzyme B + Coenzyme M + 2 Reduced ferredoxin + 2 CO2 + 2 H+ <=> Coenzyme M 7-mercaptoheptanoylthreonine-phosphate heterodisulfide + 2 Oxidized ferredoxin + 2 Formate (R11944, EC 1.8.98.6). Catalysed by formate dehydrogenase (coenzyme F420) beta subunit: Metvu_0710; heterodisulfide reductase subunit A2: Metvu_0714, Metvu_1485; heterodisulfide reductase subunit B2: Metvu_0280, Metvu_0442; heterodisulfide reductase subunit C2: Metvu_0281, Metvu_0443; F420-non-reducing hydrogenase iron-sulfur subunit: Metvu_0718, Metvu_1486; formate dehydrogenase (coenzyme F420) alpha subunit: Metvu_0711, Metvu_1163.

## Reaction sequence 5
1. Pyruvate <=> (S)-2-Acetolactate. (S)-2-Acetolactate + CO2 <=> 2 Pyruvate (R00226, EC 2.2.1.6). Catalysed by acetolactate synthase I/II/III large subunit: Metvu_0923, Metvu_1395; acetolactate synthase I/III small subunit: Metvu_1653.
2. (S)-2-Acetolactate <=> 3-Hydroxy-3-methyl-2-oxobutanoic acid (R05071, EC 1.1.1.86). Catalysed by ketol-acid reductoisomerase: Metvu_0649.
3. 3-Hydroxy-3-methyl-2-oxobutanoic acid => (R)-2,3-Dihydroxy-3-methylbutanoate. (R)-2,3-Dihydroxy-3-methylbutanoate + NADP+ <=> 3-Hydroxy-3-methyl-2-oxobutanoic acid + NADPH + H+ (R04440, EC 1.1.1.86). Catalysed by ketol-acid reductoisomerase: Metvu_0649.
  Alternative to steps 2-3: (S)-2-Acetolactate => (R)-2,3-Dihydroxy-3-methylbutanoate. (R)-2,3-Dihydroxy-3-methylbutanoate + NADP+ <=> (S)-2-Acetolactate + NADPH + H+ (R04439, EC 1.1.1.86). Catalysed by ketol-acid reductoisomerase: Metvu_0649.
4. (R)-2,3-Dihydroxy-3-methylbutanoate <=> 3-Methyl-2-oxobutanoic acid. (R)-2,3-Dihydroxy-3-methylbutanoate <=> 3-Methyl-2-oxobutanoic acid + H2O (R04441, EC 4.2.1.9). Catalysed by dihydroxy-acid dehydratase: Metvu_1111.
5. 3-Methyl-2-oxobutanoic acid <=> L-Valine. L-Valine + 2-Oxoglutarate <=> 3-Methyl-2-oxobutanoic acid + L-Glutamate (R01214, EC 2.6.1.42). Catalysed by branched-chain amino acid aminotransferase: Metvu_0605.
6. New starting compound: 2-Oxobutanoate <=> (S)-2-Aceto-2-hydroxybutanoate. Pyruvate + 2-Oxobutanoate <=> (S)-2-Aceto-2-hydroxybutanoate + CO2 (R08648, EC 2.2.1.6). Catalysed by acetolactate synthase I/II/III large subunit: Metvu_0923, Metvu_1395; acetolactate synthase I/III small subunit: Metvu_1653.
7. (S)-2-Aceto-2-hydroxybutanoate <=> (R)-3-Hydroxy-3-methyl-2-oxopentanoate (R05069, EC 1.1.1.86). Catalysed by ketol-acid reductoisomerase: Metvu_0649.
8. (R)-3-Hydroxy-3-methyl-2-oxopentanoate => (R)-2,3-Dihydroxy-3-methylpentanoate. (R)-2,3-Dihydroxy-3-methylpentanoate + NADP+ <=> (R)-3-Hydroxy-3-methyl-2-oxopentanoate + NADPH + H+ (R05068, EC 1.1.1.86). Catalysed by ketol-acid reductoisomerase: Metvu_0649.
9. (R)-2,3-Dihydroxy-3-methylpentanoate <=> (S)-3-Methyl-2-oxopentanoic acid. (R)-2,3-Dihydroxy-3-methylpentanoate <=> (S)-3-Methyl-2-oxopentanoic acid + H2O (R05070, EC 4.2.1.9). Catalysed by dihydroxy-acid dehydratase: Metvu_1111.
10. (S)-3-Methyl-2-oxopentanoic acid <=> L-Isoleucine. L-Isoleucine + 2-Oxoglutarate <=> (S)-3-Methyl-2-oxopentanoic acid + L-Glutamate (R02199, EC 2.6.1.42). Catalysed by branched-chain amino acid aminotransferase: Metvu_0605.

## Reaction sequence 6
1. L-Aspartate <=> 4-Phospho-L-aspartate. ATP + L-Aspartate <=> ADP + 4-Phospho-L-aspartate (R00480, EC 2.7.2.4). Catalysed by aspartate kinase: Metvu_0010.
2. 4-Phospho-L-aspartate <=> L-Aspartate 4-semialdehyde. L-Aspartate 4-semialdehyde + Orthophosphate + NADP+ <=> 4-Phospho-L-aspartate + NADPH + H+ (R02291, EC 1.2.1.11). Catalysed by aspartate-semialdehyde dehydrogenase: Metvu_0983.
3. L-Aspartate 4-semialdehyde <=> (2S,4S)-4-Hydroxy-2,3,4,5-tetrahydrodipicolinate. L-Aspartate 4-semialdehyde + Pyruvate <=> (2S,4S)-4-Hydroxy-2,3,4,5-tetrahydrodipicolinate + H2O (R10147, EC 4.3.3.7). Catalysed by 4-hydroxy-tetrahydrodipicolinate synthase: Metvu_1570.
4. (2S,4S)-4-Hydroxy-2,3,4,5-tetrahydrodipicolinate <=> 2,3,4,5-Tetrahydrodipicolinate. 2,3,4,5-Tetrahydrodipicolinate + NAD+ + H2O <=> (2S,4S)-4-Hydroxy-2,3,4,5-tetrahydrodipicolinate + NADH + H+ (R04198, EC 1.17.1.8). Catalysed by 4-hydroxy-tetrahydrodipicolinate reductase: Metvu_1406. Alternatively: 2,3,4,5-Tetrahydrodipicolinate + NADP+ + H2O <=> (2S,4S)-4-Hydroxy-2,3,4,5-tetrahydrodipicolinate + NADPH + H+ (R04199, EC 1.17.1.8). Catalysed by 4-hydroxy-tetrahydrodipicolinate reductase: Metvu_1406.
5. 2,3,4,5-Tetrahydrodipicolinate <=> LL-2,6-Diaminoheptanedioate. LL-2,6-Diaminoheptanedioate + 2-Oxoglutarate <=> 2,3,4,5-Tetrahydrodipicolinate + L-Glutamate + H2O (R07613, EC 2.6.1.83). Catalysed by LL-diaminopimelate aminotransferase: Metvu_0980.
6. LL-2,6-Diaminoheptanedioate <=> meso-2,6-Diaminoheptanedioate (R02735, EC 5.1.1.7). Catalysed by diaminopimelate epimerase: Metvu_0929.
7. meso-2,6-Diaminoheptanedioate <=> L-Lysine. meso-2,6-Diaminoheptanedioate <=> L-Lysine + CO2 (R00451, EC 4.1.1.20). Catalysed by diaminopimelate decarboxylase: Metvu_1351.

## Reaction sequence 7 (genes listed for only part of it)
1. Acetyl-CoA <=> Acetoacetyl-CoA. 2 Acetyl-CoA <=> CoA + Acetoacetyl-CoA (R00238, EC 2.3.1.9). Catalysed by acetyl-CoA C-acetyltransferase: Metvu_0550.
2. Acetoacetyl-CoA + Acetyl-CoA <=> (S)-3-Hydroxy-3-methylglutaryl-CoA. (S)-3-Hydroxy-3-methylglutaryl-CoA + CoA <=> Acetyl-CoA + H2O + Acetoacetyl-CoA (R01978, EC 2.3.3.10). Catalysed by hydroxymethylglutaryl-CoA synthase: Metvu_0549.
3. (S)-3-Hydroxy-3-methylglutaryl-CoA <=> (R)-Mevalonate. (R)-Mevalonate + CoA + 2 NADP+ <=> (S)-3-Hydroxy-3-methylglutaryl-CoA + 2 NADPH + 2 H+ (R02082, EC 1.1.1.34). Catalysed by hydroxymethylglutaryl-CoA reductase (NADPH): Metvu_1468.
4. (R)-Mevalonate <=> (R)-5-Phosphomevalonate. ATP + (R)-Mevalonate <=> ADP + (R)-5-Phosphomevalonate (R02245, EC 2.7.1.36). Catalysed by mevalonate kinase: Metvu_0343.
5. (R)-5-Phosphomevalonate <=> trans-Anhydromevalonate 5-phosphate. (R)-5-Phosphomevalonate <=> trans-Anhydromevalonate 5-phosphate + H2O (R12894, EC 4.2.1.182). Catalysed by phosphomecalonate degydratase small subunit: Metvu_1439; phosphomecalonate degydratase large subunit: Metvu_1202.
6. trans-Anhydromevalonate 5-phosphate <=> Isopentenyl phosphate. trans-Anhydromevalonate 5-phosphate <=> Isopentenyl phosphate + CO2 (R12895, EC 4.1.1.126). Catalysed by flavin prenyltransferase: Metvu_0521; anhydromevalonate phosphate decarboxylase: Metvu_1374.
7. From the product of step 3: (R)-Mevalonate <=> (R)-Mevalonate 3-phosphate. Reaction R10779. No gene is listed for this step.
8. (R)-Mevalonate 3-phosphate <=> (R)-Mevalonate 3,5-bisphosphate. Reaction R10780. No gene is listed for this step.
9. (R)-Mevalonate 3,5-bisphosphate <=> Isopentenyl phosphate. Reaction R10781. No gene is listed for this step.
10. Isopentenyl phosphate <=> Isopentenyl diphosphate. ATP + Isopentenyl phosphate <=> ADP + Isopentenyl diphosphate (R10093, EC 2.7.4.26). Catalysed by isopentenyl phosphate kinase: Metvu_0307.
11. Isopentenyl diphosphate <=> Dimethylallyl diphosphate (R01123, EC 5.3.3.2). Catalysed by isopentenyl-diphosphate Delta-isomerase: Metvu_0279.

## Reaction sequence 8
1. Acetyl-CoA <=> Pyruvate. 2 Reduced ferredoxin + Acetyl-CoA + CO2 + 2 H+ <=> 2 Oxidized ferredoxin + Pyruvate + CoA (R01196, EC 1.2.7.1, 1.2.7.11). Catalysed by pyruvate ferredoxin oxidoreductase alpha subunit: Metvu_1159; pyruvate ferredoxin oxidoreductase beta subunit: Metvu_1160; pyruvate ferredoxin oxidoreductase delta subunit: Metvu_1158; pyruvate ferredoxin oxidoreductase gamma subunit: Metvu_1157; 2-oxoglutarate/2-oxoacid ferredoxin oxidoreductase subunit alpha: Metvu_0694; 2-oxoglutarate/2-oxoacid ferredoxin oxidoreductase subunit beta: Metvu_1237.
2. Pyruvate <=> Oxaloacetate. ATP + Pyruvate + HCO3- <=> ADP + Orthophosphate + Oxaloacetate (R00344, EC 6.4.1.1). Catalysed by pyruvate carboxylase subunit A: Metvu_0876; pyruvate carboxylase subunit B: Metvu_0878.
3. Oxaloacetate <=> (S)-Malate. (S)-Malate + NAD+ <=> Oxaloacetate + NADH + H+ (R00342, EC 1.1.1.37). Catalysed by malate dehydrogenase: Metvu_0361.
4. (S)-Malate <=> Fumarate. (S)-Malate <=> Fumarate + H2O (R01082, EC 4.2.1.2). Catalysed by fumarate hydratase subunit alpha: Metvu_0518; fumarate hydratase subunit beta: Metvu_0788.
5. Fumarate <=> Succinate. Fumarate + Coenzyme M + Coenzyme B <=> Succinate + Coenzyme M 7-mercaptoheptanoylthreonine-phosphate heterodisulfide (R10660, EC 1.3.4.1). Catalysed by fumarate reductase (CoM/CoB) subunit A: Metvu_1286; fumarate reductase (CoM/CoB) subunit B: Metvu_1248.
6. Succinate <=> Succinyl-CoA. ATP + Succinate + CoA <=> ADP + Orthophosphate + Succinyl-CoA (R00405, EC 6.2.1.5). Catalysed by succinyl-CoA synthetase alpha subunit: Metvu_0393; succinyl-CoA synthetase beta subunit: Metvu_1599.
7. Succinyl-CoA <=> 2-Oxoglutarate. 2 Reduced ferredoxin + Succinyl-CoA + CO2 + 2 H+ <=> 2 Oxidized ferredoxin + 2-Oxoglutarate + CoA (R01197, EC 1.2.7.11, 1.2.7.3). Catalysed by 2-oxoglutarate/2-oxoacid ferredoxin oxidoreductase subunit alpha: Metvu_0694; 2-oxoglutarate/2-oxoacid ferredoxin oxidoreductase subunit beta: Metvu_1237; 2-oxoglutarate ferredoxin oxidoreductase subunit delta: Metvu_1461; 2-oxoglutarate ferredoxin oxidoreductase subunit gamma: Metvu_1238.

## Reaction sequence 9
1. Chorismate <=> Anthranilate. Chorismate + Ammonia <=> Anthranilate + Pyruvate + H2O (R00985, EC 4.1.3.27). Catalysed by anthranilate synthase component I: Metvu_1144; anthranilate synthase component II: Metvu_1685. Alternatively: Chorismate + L-Glutamine <=> Anthranilate + Pyruvate + L-Glutamate (R00986, EC 4.1.3.27). Catalysed by anthranilate synthase component I: Metvu_1144; anthranilate synthase component II: Metvu_1685.
2. Anthranilate <=> N-(5-Phospho-D-ribosyl)anthranilate. N-(5-Phospho-D-ribosyl)anthranilate + Diphosphate <=> Anthranilate + 5-Phospho-alpha-D-ribose 1-diphosphate (R01073, EC 2.4.2.18). Catalysed by anthranilate phosphoribosyltransferase: Metvu_1679.
3. N-(5-Phospho-D-ribosyl)anthranilate <=> 1-(2-Carboxyphenylamino)-1-deoxy-D-ribulose 5-phosphate (R03509, EC 5.3.1.24). Catalysed by phosphoribosylanthranilate isomerase: Metvu_1734.
4. 1-(2-Carboxyphenylamino)-1-deoxy-D-ribulose 5-phosphate <=> Indoleglycerol phosphate. 1-(2-Carboxyphenylamino)-1-deoxy-D-ribulose 5-phosphate <=> Indoleglycerol phosphate + CO2 + H2O (R03508, EC 4.1.1.48). Catalysed by indole-3-glycerol phosphate synthase: Metvu_0013.
5. Indoleglycerol phosphate <=> L-Tryptophan. L-Serine + Indoleglycerol phosphate <=> L-Tryptophan + D-Glyceraldehyde 3-phosphate + H2O (R02722, EC 4.2.1.20). Catalysed by tryptophan synthase alpha chain: Metvu_0896; tryptophan synthase beta chain: Metvu_0897.

## Reaction sequence 10
1. L-Glutamate <=> N-Acetyl-L-glutamate. Acetyl-CoA + L-Glutamate <=> CoA + N-Acetyl-L-glutamate (R00259, EC 2.3.1.1). Catalysed by glutamate N-acetyltransferase / amino-acid N-acetyltransferase: Metvu_1640.
2. N-Acetyl-L-glutamate <=> N-Acetyl-L-glutamate 5-phosphate. ATP + N-Acetyl-L-glutamate <=> ADP + N-Acetyl-L-glutamate 5-phosphate (R02649, EC 2.7.2.8). Catalysed by acetylglutamate kinase: Metvu_0053.
3. N-Acetyl-L-glutamate 5-phosphate <=> N-Acetyl-L-glutamate 5-semialdehyde. N-Acetyl-L-glutamate 5-semialdehyde + Orthophosphate + NADP+ <=> N-Acetyl-L-glutamate 5-phosphate + NADPH + H+ (R03443, EC 1.2.1.38). Catalysed by N-acetyl-gamma-glutamyl-phosphate reductase: Metvu_0664.
4. N-Acetyl-L-glutamate 5-semialdehyde <=> N-Acetylornithine. N-Acetylornithine + 2-Oxoglutarate <=> N-Acetyl-L-glutamate 5-semialdehyde + L-Glutamate (R02283, EC 2.6.1.11). Catalysed by acetylornithine/N-succinyldiaminopimelate aminotransferase: Metvu_0635.
5. N-Acetylornithine <=> L-Ornithine. N-Acetylornithine + H2O <=> Acetate + L-Ornithine (R00669, EC 3.5.1.16). Catalysed by acetylornithine deacetylase: Metvu_1142. Alternatively: N-Acetylornithine + L-Glutamate <=> L-Ornithine + N-Acetyl-L-glutamate (R02282, EC 2.3.1.35). Catalysed by glutamate N-acetyltransferase / amino-acid N-acetyltransferase: Metvu_1640.

## Reaction sequence 11
1. L-Glutamine <=> Carbamoyl phosphate. 2 ATP + L-Glutamine + HCO3- + H2O <=> 2 ADP + Orthophosphate + L-Glutamate + Carbamoyl phosphate (R00575, EC 6.3.5.5). Catalysed by carbamoyl-phosphate synthase large subunit: Metvu_1345, Metvu_1349; carbamoyl-phosphate synthase small subunit: Metvu_1426.
2. Carbamoyl phosphate <=> N-Carbamoyl-L-aspartate. Carbamoyl phosphate + L-Aspartate <=> Orthophosphate + N-Carbamoyl-L-aspartate (R01397, EC 2.1.3.2). Catalysed by aspartate carbamoyltransferase catalytic subunit: Metvu_1447; aspartate carbamoyltransferase regulatory subunit: Metvu_0856.
3. N-Carbamoyl-L-aspartate <=> (S)-Dihydroorotate. (S)-Dihydroorotate + H2O <=> N-Carbamoyl-L-aspartate (R01993, EC 3.5.2.3). Catalysed by dihydroorotase: Metvu_1423.
4. (S)-Dihydroorotate <=> Orotate. (S)-Dihydroorotate + NAD+ <=> Orotate + H+ + NADH (R01869, EC 1.3.1.14). Catalysed by dihydroorotate dehydrogenase electron transfer subunit: Metvu_1175; dihydroorotate dehydrogenase (NAD+) catalytic subunit: Metvu_1011.
5. Orotate + 5-Phospho-alpha-D-ribose 1-diphosphate <=> Orotidine 5'-phosphate. Orotidine 5'-phosphate + Diphosphate <=> Orotate + 5-Phospho-alpha-D-ribose 1-diphosphate (R01870, EC 2.4.2.10). Catalysed by orotate phosphoribosyltransferase: Metvu_0163.
6. Orotidine 5'-phosphate <=> UMP. Orotidine 5'-phosphate <=> UMP + CO2 (R00965, EC 4.1.1.23). Catalysed by orotidine-5'-phosphate decarboxylase: Metvu_0701.

## Reaction sequence 12
1. L-Aspartate <=> 4-Phospho-L-aspartate. Reaction R00480 (Metvu_0010), as in step 1 of reaction sequence 6.
2. 4-Phospho-L-aspartate <=> L-Aspartate 4-semialdehyde. Reaction R02291 (Metvu_0983), as in step 2 of reaction sequence 6.
3. L-Aspartate 4-semialdehyde <=> L-Homoserine. L-Homoserine + NAD+ <=> L-Aspartate 4-semialdehyde + NADH + H+ (R01773, EC 1.1.1.3). Catalysed by homoserine dehydrogenase: Metvu_1166. Alternatively: L-Homoserine + NADP+ <=> L-Aspartate 4-semialdehyde + NADPH + H+ (R01775, EC 1.1.1.3). Catalysed by homoserine dehydrogenase: Metvu_1166.
4. L-Homoserine <=> O-Phospho-L-homoserine. ATP + L-Homoserine <=> ADP + O-Phospho-L-homoserine (R01771, EC 2.7.1.39). Catalysed by homoserine kinase: Metvu_0409.
5. O-Phospho-L-homoserine <=> L-Threonine. O-Phospho-L-homoserine + H2O <=> L-Threonine + Orthophosphate (R01466, EC 4.2.3.1). Catalysed by threonine synthase: Metvu_0912.

## Reaction sequence 13
1. 5-Amino-6-(1-D-ribitylamino)uracil <=> 5-Amino-5-(4-hydroxybenzyl)-6-(D-ribitylimino)-5,6-dihydrouracil. 5-Amino-6-(1-D-ribitylamino)uracil + L-Tyrosine + S-Adenosyl-L-methionine <=> 5-Amino-5-(4-hydroxybenzyl)-6-(D-ribitylimino)-5,6-dihydrouracil + Iminoglycine + L-Methionine + 5'-Deoxyadenosine (R12161, EC 2.5.1.147). Catalysed by 5-amino-6-(D-ribitylamino)uracil---L-tyrosine 4-hydroxyphenyl transferase: Metvu_0742.
2. 5-Amino-5-(4-hydroxybenzyl)-6-(D-ribitylimino)-5,6-dihydrouracil <=> 7,8-Didemethyl-8-hydroxy-5-deazariboflavin. 5-Amino-5-(4-hydroxybenzyl)-6-(D-ribitylimino)-5,6-dihydrouracil + S-Adenosyl-L-methionine <=> 7,8-Didemethyl-8-hydroxy-5-deazariboflavin + Ammonia + L-Methionine + 5'-Deoxyadenosine (R12162, EC 4.3.1.32). Catalysed by 7,8-didemethyl-8-hydroxy-5-deazariboflavin synthase: Metvu_0187.
3. New starting compound: (2S)-2-Phospholactate <=> (2S)-Lactyl-2-diphospho-5'-guanosine. (2S)-2-Phospholactate + GTP <=> (2S)-Lactyl-2-diphospho-5'-guanosine + Diphosphate (R09397, EC 2.7.7.68). Catalysed by 2-phospho-L-lactate/phosphoenolpyruvate guanylyltransferase: Metvu_0088.

Name of this pathway: Metabolic pathways - Methanocaldococcus vulcanius
KEGG pathway mvu01100
Class: Pathway map
